Pathway: Glyoxylate and dicarboxylate metabolism - Acetobacter pasteurianus IFO 3283-22
KEGG pathway apq00630
Organism: Acetobacter pasteurianus IFO 3283-22 (Prokaryotes > Bacteria > Alphaproteobacteria > Acetobacter)
Genes are placed on KEGG's reference pathway by orthology. The organism may not use every step.
Class: Metabolism > Carbohydrate metabolism

[Reactions]
- 2-Phosphoglycolate => Glycolate. 2-Phosphoglycolate + H2O <=> Glycolate + Orthophosphate (R01334, EC 3.1.3.18). Catalysed by phosphoglycolate phosphatase: APA22_16140.
- Hydrogen peroxide => Oxygen. 2 Hydrogen peroxide <=> Oxygen + 2 H2O (R00009, EC 1.11.1.6). Catalysed by catalase: APA22_13180.
- Glycine => L-Serine. 5,10-Methylenetetrahydrofolate + Glycine + H2O <=> Tetrahydrofolate + L-Serine (R00945, EC 2.1.2.1). Catalysed by glycine hydroxymethyltransferase: APA22_19360.
- Glycine => Ammonia. Glycine + Tetrahydrofolate + NAD+ <=> 5,10-Methylenetetrahydrofolate + Ammonia + CO2 + NADH + H+ (R01221, EC 1.4.1.27). Catalysed by glycine cleavage system P protein (glycine dehydrogenase): APA22_24220; dihydrolipoyl dehydrogenase: APA22_12150, APA22_07680; glycine cleavage system T protein (aminomethyltransferase): APA22_24240; glycine cleavage system H protein: APA22_24230.
- Acetyl-CoA + Oxaloacetate <=> Citrate. Citrate + CoA <=> Acetyl-CoA + H2O + Oxaloacetate (R00351, EC 2.3.3.1). Catalysed by citrate synthase: APA22_10670.
- Citrate <=> cis-Aconitate. Citrate <=> cis-Aconitate + H2O (R01325, EC 4.2.1.3). Catalysed by aconitate hydratase: APA22_25120.
- cis-Aconitate <=> Isocitrate. Isocitrate <=> cis-Aconitate + H2O (R01900, EC 4.2.1.3). Catalysed by aconitate hydratase: APA22_25120.
- Formate <=> CO2. Formate + NAD+ <=> H+ + CO2 + NADH (R00519, EC 1.17.1.9). Catalysed by formate dehydrogenase major subunit: APA22_14860; formate dehydrogenase iron-sulfur subunit: APA22_14850; formate dehydrogenase subunit gamma: APA22_14840.
- Oxalyl-CoA => Formyl-CoA. Oxalyl-CoA <=> Formyl-CoA + CO2 (R01908, EC 4.1.1.8). Catalysed by oxalyl-CoA decarboxylase: APA22_15720.
- Glycolaldehyde <=> Glycolate. Glycolaldehyde + NAD+ + H2O <=> Glycolate + NADH + H+ (R01333, EC 1.2.1.21). Catalysed by lactaldehyde dehydrogenase / glycolaldehyde dehydrogenase: APA22_04640.
- L-Glutamate => L-Glutamine. ATP + L-Glutamate + Ammonia <=> ADP + Orthophosphate + L-Glutamine (R00253, EC 6.3.1.2). Catalysed by glutamine synthetase: APA22_06310.
- D-Glycerate => 2-Phospho-D-glycerate. D-Glycerate + ATP <=> 2-Phospho-D-glycerate + ADP (R08572, EC 2.7.1.165). Catalysed by glycerate 2-kinase: APA22_05700, APA22_00840.
- Acetate => Acetyl-CoA. ATP + Acetate + CoA <=> AMP + Diphosphate + Acetyl-CoA (R00235, EC 6.2.1.1). Catalysed by acetyl-CoA synthetase: APA22_03620, APA22_07080.
- N-Formylderivatives => Formate. Formamide + H2O <=> Formate + Ammonia (R00524, EC 3.5.1.49). Catalysed by formamidase: APA22_01550.
- N-Formylderivatives => Formate. 10-Formyltetrahydrofolate + H2O <=> Formate + Tetrahydrofolate (R00944, EC 3.5.1.10). Catalysed by formyltetrahydrofolate deformylase: APA22_05510.

[Modules complete in this genome]
- Glycine cleavage system (M00621)
